anditomin biosynthesis in an organism or community that the file does not name
Subsystem of Generated from BioCyc Pathway/Genome Database (bernardnguyen/RetSynth), a genome-scale metabolic model of an organism or community that the file does not name. It holds 15 reactions and 12 genes.

1. RXN-16072, EC 2.3.1.-
   acetyl-CoA + 3 malonyl-CoA + 2 S-adenosyl-L-methionine -> 3,5-dimethylorsellinate + 2 S-adenosyl-L-homocysteine + 3 CO2 + 4 CoA  (CCO-CYTOSOL)
   Genes: G-43783

2. RXN-16073, EC 1.14.99.-
   3,5-dimethylorsellinate + oxygen + a reduced electron acceptor -> 4,6-dihydroxy-2-(hydroxymethyl)-3,5-dimethylbenzoate + H2O + an oxidized electron acceptor  (CCO-CYTOSOL)
   Genes: G-43784

3. RXN-16085, EC 1.1.99.-
   preandiloid B + an oxidized electron acceptor -> preandiloid C + a reduced electron acceptor  (CCO-CYTOSOL)
   Genes: G-43789

4. RXN-16086, EC 1.14.11.-
   preandiloid C + 2-oxoglutarate + a reduced electron acceptor + oxygen -> andiconin + succinate + CO2 + an oxidized electron acceptor + H2O  (CCO-CYTOSOL)
   Genes: G-43789

5. RXN-16084, EC 1.1.99.-
   preandiloid A + an oxidized electron acceptor -> preandiloid B + a reduced electron acceptor  (CCO-CYTOSOL)
   Genes: G-43788

6. RXN-16088, EC 1.1.99.-
   andilesin D + a reduced electron acceptor -> andilesin A + an oxidized electron acceptor  (CCO-CYTOSOL)
   Genes: G-43795

7. RXN-16090, EC 2.3.1.-
   andilesin A + acetyl-CoA -> acetyl-andilesin A + CoA  (CCO-CYTOSOL)
   Genes: G-43796

8. RXN-16091
   acetyl-andilesin A -> andilesin B + acetate + H+  (CCO-CYTOSOL)

9. RXN-16092, EC 1.1.99.-
   andilesin B + a reduced electron acceptor -> andilesin C + an oxidized electron acceptor  (CCO-CYTOSOL)
   Genes: G-43797

10. RXN-16093, EC 1.14.11.-
   andilesin C + 2-oxoglutarate + oxygen -> anditomin + succinate + CO2 + H2O  (CCO-CYTOSOL)
   Genes: G-43798

11. RXN-16080, EC 1.14.13.-
   farnesyl-5,7-dihydroxy-4,6-dimethylphthalide + oxygen + a reduced electron acceptor -> epoxyfarnesyl-5,7-dihydroxy-4,6-dimethylphthalide + H2O + an oxidized electron acceptor  (CCO-CYTOSOL)
   Genes: G-43786

12. RXN-16083, EC 5.4.99.-
   epoxyfarnesyl-5,7-dihydroxy-4,6-dimethylphthalide -> preandiloid A  (CCO-CYTOSOL)
   Genes: G-43787

13. RXN-16087, EC 1.14.13.-
   andiconin + oxygen + NADPH + H+ -> andilesin D + NADP+ + H2O  (CCO-CYTOSOL)
   Genes: G-43791

14. RXN-16074, EC 3.1.1.-
   4,6-dihydroxy-2-(hydroxymethyl)-3,5-dimethylbenzoate + H+ -> 5,7-dihydroxy-4,6-dimethylphthalide + H2O  (CCO-CYTOSOL)
   Genes: G-43784

15. RXN-16078, EC 2.5.1.-
   5,7-dihydroxy-4,6-dimethylphthalide + (2E,6E)-farnesyl diphosphate -> farnesyl-5,7-dihydroxy-4,6-dimethylphthalide + diphosphate  (CCO-CYTOSOL)
   Genes: G-43785